One subsystem of LactisFULLWOGlycolysis (SystemsBioinformatics/ecmtool), a genome-scale metabolic model of an organism or community that the file does not name: 5 reactions and 7 genes.
The model file names no subsystems; reactions are grouped by the subsystem or pathway that their identifiers have in BiGG, VMH, KEGG or MetaCyc, so a group may be only a fragment of its pathway.

reaction | equation | compartment | EC | gene rule | PMID
Phosphoglycerate dehydrogenase | 3-Phospho-D-glycerate + NAD+ -> 3-Phosphohydroxypyruvate + H+ + NADH | cytosol | 1.1.1.95 | LLMG_RS02945 or LLMG_RS11240 | -
Phosphoserine transaminase | 3-Phosphohydroxypyruvate + L-Glutamate -> 2-Oxoglutarate + O-Phospho-L-serine | cytosol | 2.6.1.52 | LLMG_RS02940 | -
Phosphoserine phosphatase (L-serine) | H2O + O-Phospho-L-serine -> Phosphate + L-Serine | cytosol | 3.1.3.3 | LLMG_RS02950 | -
Glycine hydroxymethyltransferase, reversible | L-Serine + 5,6,7,8-Tetrahydrofolate <-> Glycine + H2O + 5,10-Methylenetetrahydrofolate | cytosol | 2.1.2.1 | LLMG_RS02930 | -
L-serine deaminase | L-Serine -> Ammonium + Pyruvate | cytosol | 4.3.1.15, 4.3.1.19, 4.3.1.17 | LLMG_RS08705 and LLMG_RS08710 | -

Genes: LLMG_RS02930, LLMG_RS02945, LLMG_RS11240, LLMG_RS02950, LLMG_RS08705, LLMG_RS08710, LLMG_RS02940

Subsystem: Glycine and Serine Metabolism